Nucleotide interconversion in Fusobacterium nucleatum subsp animalis D11
Subsystem of AGORA2 Fusobacterium nucleatum subsp animalis D11, a genome-scale metabolic model of Fusobacterium nucleatum subsp animalis D11, version 2.01. It holds 39 reactions and 20 genes.

- AMP + ATP <-> 2 ADP in the cytosol. Adenylate Kinase (EC 2.7.4.3), encoded by 556264.3.1292_17.peg. Rhea 12976; KEGG R00127; MetaNetX MNXR95450.
- AMP + dTTP <-> ADP + dTDP in the cytosol. adenylate kinase (dTTP), encoded by 556264.3.1292_17.peg.
- AMP + GTP <-> ADP + GDP in the cytosol. Adentylate Kinase (GTP) (EC 2.7.4.10, 2.7.4.4), encoded by 556264.3.1292_17.peg. MetaNetX MNXR95452.
- AMP + CTP <-> ADP + CDP in the cytosol. adenylate kinase (CTP), encoded by 556264.3.1292_17.peg.
- ATP + CMP <-> ADP + CDP in the cytosol. Cytidylate Kinase (CMP) (EC 2.7.4.14, 2.7.4.25), encoded by 556264.3.peg.1364 and 556264.3.peg.2069. Rhea 11603; KEGG R00512; MetaNetX MNXR97047.
- CDP + Reduced thioredoxin -> dCDP + H2O + Oxidized thioredoxin in the cytosol. Ribonucleoside-Diphosphate Reductase (CDP) (EC 1.17.4.1), encoded by 556264.3.peg.1587 and 556264.3.peg.1588. KEGG R02024; MetaNetX MNXR104064.
- AMP + dCTP <-> ADP + dCDP in the cytosol. adenylate kinase (dCTP), encoded by 556264.3.1292_17.peg.
- ATP + dCMP <-> ADP + dCDP in the cytosol. Cytidylate Kinase (dCMP) (EC 2.7.4.13, 2.7.4.14, 2.7.4.25), encoded by 556264.3.peg.1364 and 556264.3.peg.2069. Rhea 25097; KEGG R01665; MetaNetX MNXR97053.
- ADPribose + H2O -> AMP + 2 H+ + alpha-D-Ribose 5-phosphate in the cytosol. ADPribose Diphosphatase (EC 3.6.1.13), encoded by 556264.3.peg.2362. MetaNetX MNXR95480.
- L-aspartate + GTP + IMP -> N6-(1,2-Dicarboxyethyl)-AMP + GDP + 2 H+ + phosphate in the cytosol. Adenylosuccinate Synthase (EC 6.3.4.4), encoded by 556264.3.2072.peg. Rhea 15756; KEGG R01135; MetaNetX MNXR95495.
- H2O + adenosine 3,5-bismonophosphate(4-) -> AMP + phosphate in the cytosol. 3, 5-Bisphosphate Nucleotidase (EC 3.1.3.7, 3.1.3.97), no gene assigned. Rhea 10043; KEGG R00188; MetaNetX MNXR96321.
- Cytidine + ITP(3-) -> CMP + H+ + IDP(3-) in the cytosol. ITPcytidine 5-phosphotransferase (EC 2.7.4.14), encoded by 556264.3.peg.1364 and 556264.3.peg.2069. MetaNetX MNXR73711.
- ATP + dGMP <-> ADP + dGDP in the cytosol. Deoxyguanylate Kinase (dGMP:ATP) (EC 2.7.4.12, 2.7.4.13, 2.7.4.8), encoded by 556264.3.peg.2084. Rhea 12700; KEGG R02090; MetaNetX MNXR97320.
- AMP + dGTP <-> ADP + dGDP in the cytosol. adenylate kinase (dGTP), encoded by 556264.3.1292_17.peg.
- Deoxyuridine + phosphate <-> 2-Deoxy-D-ribose 1-phosphate + uracil in the cytosol. Deoxyuridine Phosphorylase (EC 2.4.2.1, 2.4.2.2, 2.4.2.3, 2.4.2.4), encoded by 556264.3.peg.2122. Rhea 22827; KEGG R02484; MetaNetX MNXR97818.
- H2O + IMP + NAD+ -> H+ + NADH + Xanthosine 5-phosphate in the cytosol. IMP Dehydrogenase (EC 1.1.1.205), encoded by 556264.3.491_19.peg or 556264.3.492_19.peg. Rhea 11711; KEGG R01130; MetaNetX MNXR100830.
- ATP + L-glutamine + H2O + Xanthosine 5-phosphate -> AMP + L-glutamate + GMP + 2 H+ + Diphosphate in the cytosol. GMP Synthase (EC 6.3.5.2), encoded by 556264.3.1507_17.peg. Rhea 11683; KEGG R01231; MetaNetX MNXR100384.
- ATP + GMP <-> ADP + GDP in the cytosol. Guanylate Kinase (GMP:ATP) (EC 2.7.4.8), encoded by 556264.3.peg.2084. Rhea 20783; KEGG R00332; MetaNetX MNXR100144.
- dATP + GMP <-> dADP + GDP in the cytosol. guanylate kinase (GMPdATP) (EC 2.7.4.8), encoded by 556264.3.peg.2084. MetaNetX MNXR69139.
- AMP + dATP <-> ADP + dADP in the cytosol. adenylate kinase (dATP), encoded by 556264.3.1292_17.peg.
- ATP + dAMP(2-) <-> ADP + dADP in the cytosol. ATP:AMP Phosphotransferase Ec:2.7.4.11, encoded by 556264.3.peg.1292. MetaNetX MNXR68634.
- Adenosine + phosphate <-> Adenine + alpha-D-Ribose 1-phosphate in the cytosol. Purine-Nucleoside Phosphorylase (Adenosine) (EC 2.4.2.1), encoded by 556264.3.peg.2122. Rhea 27645; KEGG R01561; MetaNetX MNXR103343.
- phosphate + xanthosine <-> alpha-D-Ribose 1-phosphate + Xanthine in the cytosol. Purine-Nucleoside Phosphorylase (Xanthosine) (EC 2.4.2.-, 2.4.2.1), encoded by 556264.3.peg.2122. Rhea 27641; KEGG R02297; MetaNetX MNXR103349.
- ADP + Reduced thioredoxin -> dADP + H2O + Oxidized thioredoxin in the cytosol. Ribonucleoside-Diphosphate Reductase (ADP) (EC 1.17.4.1), encoded by 556264.3.peg.1587 and 556264.3.peg.1588. KEGG R02017; MetaNetX MNXR104060.
- GDP + Reduced thioredoxin -> dGDP + H2O + Oxidized thioredoxin in the cytosol. Ribonucleoside-Diphosphate Reductase (GDP) (EC 1.17.4.1), encoded by 556264.3.peg.1587 and 556264.3.peg.1588. KEGG R02019; MetaNetX MNXR104062.
- Reduced thioredoxin + UDP -> dUDP + H2O + Oxidized thioredoxin in the cytosol. Ribonucleoside-Diphosphate Reductase (UDP) (EC 1.17.4.1), encoded by 556264.3.peg.1587 and 556264.3.peg.1588. KEGG R02018; MetaNetX MNXR104066.
- AMP + dUTP <-> ADP + dUDP in the cytosol. adenylate kinase (dUTP), encoded by 556264.3.1292_17.peg.
- ATP + dUMP <-> ADP + dUDP in the cytosol. ATP:dUMP Phosphotransferase (EC 3.2.1.18), encoded by 556264.3.peg.2052. MetaNetX MNXR70065.
- ATP + Reduced thioredoxin -> dATP + H2O + Oxidized thioredoxin in the cytosol. ribonucleoside-triphosphate reductase (ATP) (EC 1.17.4.2), encoded by 556264.3.peg.2124. KEGG R02014; MetaNetX MNXR104070.
- GTP + Reduced thioredoxin -> dGTP + H2O + Oxidized thioredoxin in the cytosol. ribonucleoside-triphosphate reductase (GTP) (EC 1.17.4.2), encoded by 556264.3.peg.2124. KEGG R02020; MetaNetX MNXR104073.
- dGTP + H2O -> Deoxyguanosine + triphosphate(5-) in the cytosol. Nucleoside triphosphate tripolyhydrolase (EC 3.1.5.1), encoded by 556264.3.peg.2266. MetaNetX MNXR69563.
- AMP + triphosphate(5-) <-> ADP + Diphosphate in the cytosol. adenylate kinase (Inorganic triphosphate) (EC 2.7.4.3), encoded by 556264.3.peg.1292. MetaNetX MNXR480.
- CTP + Reduced thioredoxin -> dCTP + H2O + Oxidized thioredoxin in the cytosol. ribonucleoside-triphosphate reductase (CTP) (EC 1.17.4.2), encoded by 556264.3.peg.2124. KEGG R02022; MetaNetX MNXR104076.
- Reduced thioredoxin + UTP -> dUTP + H2O + Oxidized thioredoxin in the cytosol. ribonucleoside-triphosphate reductase (UTP) (EC 1.17.4.2), encoded by 556264.3.peg.2124. KEGG R02023; MetaNetX MNXR104079.
- ATP + H+ + sulfate -> 5-adenylyl sulfate(2-) + Diphosphate in the cytosol. Sulfate Adenylyltransferase (EC 2.7.7.4), encoded by 556264.3.1894_4.peg or 556264.3.1895_11.peg. KEGG R00529; MetaNetX MNXR104240.
- dUMP + 5,10-Methylenetetrahydrofolate -> 7,8-Dihydrofolate + dTMP in the cytosol. Thymidylate Synthase (EC 2.1.1.45), encoded by 556264.3.1831_20.peg. KEGG R02101; MetaNetX MNXR104889.
- ATP + dTMP -> ADP + dTDP in the cytosol. DTMP Kinase (EC 2.7.4.12, 2.7.4.13, 2.7.4.9), encoded by 556264.3.peg.1314. Rhea 13520; KEGG R02094; MetaNetX MNXR97804.
- ATP + UMP <-> ADP + UDP in the cytosol. UMP Kinase (EC 2.7.4.14, 2.7.4.22, 2.7.4.4), encoded by 556264.3.peg.2052. KEGG R00158; MetaNetX MNXR105118.
- AMP + UTP <-> ADP + UDP in the cytosol. Uridine triphosphate:AMP phosphotransferase (EC 2.7.4.10), encoded by 556264.3.1292_17.peg. MetaNetX MNXR73615.